# Degradation of aromatic compounds - Psychrobacter sp. KH172YL61
KEGG pathway pky01220
Organism: Psychrobacter sp. KH172YL61 (Prokaryotes > Bacteria > other Gammaproteobacteria > Psychrobacter)
Genes are placed on KEGG's reference pathway by orthology. The organism may not use every step.
Class: Pathway map

Reactions
  5-Carboxymethyl-2-hydroxymuconate <=> 5-Carboxy-2-oxohept-3-enedioate (R04379, EC 5.3.3.10). Catalysed by 5-carboxymethyl-2-hydroxymuconate isomerase: PKHYL_02220.
  2-Carboxy-2,5-dihydro-5-oxofuran-2-acetate => 2-Oxo-2,3-dihydrofuran-5-acetate. 2-Carboxy-2,5-dihydro-5-oxofuran-2-acetate <=> 2-Oxo-2,3-dihydrofuran-5-acetate + CO2 (R03470, EC 4.1.1.44). Catalysed by 4-carboxymuconolactone decarboxylase: pcaC (PKHYL_13050).
  1-Hydroxymethylnaphthalene => 1-Naphthaldehyde. 1-Hydroxymethylnaphthalene + NAD+ <=> 1-Naphthaldehyde + NADH + H+ (R06917, EC 1.1.1.1). Catalysed by S-(hydroxymethyl)glutathione dehydrogenase / alcohol dehydrogenase: frmA (PKHYL_08260); alcohol dehydrogenase, propanol-preferring: adhA (PKHYL_09730).
  (2-Naphthyl)methanol => 2-Naphthaldehyde. (2-Naphthyl)methanol + NAD+ <=> 2-Naphthaldehyde + NADH + H+ (R06927, EC 1.1.1.1). Catalysed by S-(hydroxymethyl)glutathione dehydrogenase / alcohol dehydrogenase: frmA; alcohol dehydrogenase, propanol-preferring: adhA.
